Pentose phosphate pathway in an organism or community that the file does not name
Subsystem of BC07_30 (blhansen/GEM_method_review), a genome-scale metabolic model of an organism or community that the file does not name. It holds 4 reactions and 5 genes.
The model file names no subsystems; reactions are grouped by the subsystem or pathway that their identifiers have in BiGG, VMH, KEGG or MetaCyc, so a group may be only a fragment of its pathway.

1. ribose-5-phosphate isomerase (RPI), EC 5.3.1.6
   alpha-D-ribofuranose 5-phosphate <=> D-ribulose 5-phosphate(2-)  (cytoplasm)
   Genes: HGNC:10297

2. ribulose 5-phosphate 3-epimerase (RPE), EC 5.1.3.1
   D-ribulose 5-phosphate(2-) <=> D-xylulose 5-phosphate(2-)  (cytoplasm)
   Genes: HGNC:10293

3. transketolase (TKT1), EC 2.2.1.1
   alpha-D-ribofuranose 5-phosphate + D-xylulose 5-phosphate(2-) <=> glyceraldehyde 3-phosphate(2-) + sedoheptulose 7-phosphate(2-)  (cytoplasm)
   Genes: HGNC:11834 or HGNC:11835 or HGNC:25313

4. transketolase (TKT2), EC 2.2.1.1
   D-erythrose 4-phosphate(2-) + D-xylulose 5-phosphate(2-) <=> D-fructose 6-phosphate(2-) + glyceraldehyde 3-phosphate(2-)  (cytoplasm)
   Genes: HGNC:11834 or HGNC:11835 or HGNC:25313

Genes: HGNC:10293, HGNC:10297, HGNC:11834, HGNC:11835, HGNC:25313